Aminosugar metabolism in Lactobacillus sakei subsp. sakei 23K
Subsystem of AGORA 1.03 Lactobacillus sakei subsp. sakei 23K, a genome-scale metabolic model of Lactobacillus sakei subsp. sakei 23K. It holds 12 reactions and 14 genes.

1. N-Acetylneuraminate lyase (ACNML), EC 4.1.3.3
   N-acetylneuraminate -> N-acetyl-D-mannosamine + pyruvate  (cytosol)
   Genes: 314315.21.peg.1612

2. N-Acetyl-D-Mannosamine Kinase (AMANK), EC 2.7.1.60
   N-acetyl-D-mannosamine + ATP -> N-acetyl-D-mannosamine 6-phosphate(2-) + ADP + H+  (cytosol)
   Genes: 314315.21.peg.1615 or 314315.21.peg.118

3. N-acetylmannosamine 6-phosphate epimerase (AMANAPEr), EC 5.1.3.9
   N-acetyl-D-mannosamine 6-phosphate(2-) <-> N-acetyl-D-glucosamine 6-phosphate(2-)  (cytosol)
   Genes: 314315.21.peg.1613

4. N-Acetylglucosamine-6-Phosphate Deacetylase (AGDC), EC 3.5.1.25
   N-acetyl-D-glucosamine 6-phosphate(2-) + H2O -> acetate + D-Glucosamine 6-phosphate  (cytosol)
   Genes: 314315.21.peg.1560

5. Glucosamine-6-Phosphate Deaminase (G6PDA), EC 3.5.99.6
   D-Glucosamine 6-phosphate + H2O -> D-Fructose 6-phosphate + Ammonium  (cytosol)
   Genes: 314315.21.peg.410

6. Glutamine-Fructose-6-Phosphate Transaminase (GF6PTA), EC 2.6.1.16
   D-Fructose 6-phosphate + L-glutamine -> D-Glucosamine 6-phosphate + L-glutamate(1-)  (cytosol)
   Genes: 314315.21.peg.1326

7. UDP-N-acetyl-D-glucosamine 2-epimerase (Hydrolysis) (UAG2EMA), EC 3.2.1.183, 5.1.3.14, 5.1.3.7
   H2O + UDP-N-acetyl-alpha-D-glucosamine(2-) <-> N-acetyl-D-mannosamine + H+ + UDP  (cytosol)
   Genes: 314315.21.peg.1493

8. UDP-N-Acetylglucosamine Diphosphorylase (UAGDP), EC 2.7.7.23
   N-Acetyl-D-glucosamine 1-phosphate + H+ + UTP -> Diphosphate + UDP-N-acetyl-alpha-D-glucosamine(2-)  (cytosol)
   Genes: 314315.21.peg.1619

9. UDP-N-acetylglucosamine 2-epimerase (UAG2E), EC 5.1.3.14
   UDP-N-acetyl-alpha-D-glucosamine(2-) <-> UDP-N-acetyl-D-mannosamine  (cytosol)
   Genes: 314315.21.peg.1493

10. beta-1,4-N-acetylmannosaminyltransferase (UACMAMAT)
   UDP-N-acetyl-D-mannosamine + Undecaprenyl diphospho N-acetyl-glucosamine <-> N-Acetyl-beta-D-mannosaminyl-1,4-N-acetyl-D- glucosaminyldiphosphoundecaprenol + H+ + UDP  (cytosol)
   Genes: 314315.21.peg.1544

11. UDP-N-Acetylglucosamine 4-Epimerase (UAG4E), EC 5.1.3.2, 5.1.3.7
   UDP-N-acetyl-alpha-D-glucosamine(2-) <-> UDP-N-acetyl-D-galactosamine(2-)  (cytosol)
   Genes: 314315.21.peg.1249 or 314315.21.peg.746

12. UDP-N-acetylglucosamine 1-carboxyvinyltransferase (EC 2.5.1.7) (UAGCVT_r)
   Phosphoenolpyruvate + UDP-N-acetyl-alpha-D-glucosamine(2-) <-> phosphate + UDP-N-acetyl-3-O-(1-carboxyvinyl)-D-glucosamine  (cytosol)
   Genes: 314315.21.peg.1096 or 314315.21.peg.1600

Genes: 314315.21.peg.1612, 314315.21.peg.1560, 314315.21.peg.1613, 314315.21.peg.1615, 314315.21.peg.118, 314315.21.peg.410, 314315.21.peg.1326, 314315.21.peg.1544, 314315.21.peg.1493, 314315.21.peg.1249, 314315.21.peg.746, 314315.21.peg.1096, 314315.21.peg.1600, 314315.21.peg.1619